L-arginine biosynthesis II (acetyl cycle) in an organism or community that the file does not name
Subsystem of bin_219 (David-Lee86/min-com-choc), a genome-scale metabolic model of an organism or community that the file does not name. It holds 9 reactions and 16 genes.

- N-acetyl-L-ornithine + 2-oxoglutarate <=> L-glutamate + N-acetyl-L-glutamate 5-semialdehyde in the cytosol. N2-Acetyl-L-ornithine:2-oxoglutarate aminotransferase, encoded by bin_219_contig47_63213_64409_+.
- L-glutamate + N-acetyl-L-ornithine => N-acetyl-L-glutamate + L-ornithine in the cytosol. N2-Acetyl-L-ornithine:L-glutamate N-acetyltransferase, encoded by bin_219_contig42_88926_90044_+.
- N-acetyl-L-glutamate + ATP => N-acetylglutamyl-phosphate + ADP in the cytosol. ATP:N-acetyl-L-glutamate 5-phosphotransferase, encoded by bin_219_contig29_135878_136837_-.
- H+ + N-acetylglutamyl-phosphate + NADPH => N-acetyl-L-glutamate 5-semialdehyde + NADP+ + phosphate in the cytosol. N-Acetyl-L-glutamate-5-semialdehyde:NADP+ 5-oxidoreductase, no gene assigned.
- L-ornithine + carbamoyl phosphate <=> H+ + L-citrulline + phosphate in the cytosol. Carbamoyl-phosphate:L-ornithine carbamoyltransferase, encoded by bin_219_contig47_64406_65359_+.
- L-aspartate + L-citrulline + ATP => H+ + L-arginino-succinate + diphosphate + AMP in the cytosol. L-Citrulline:L-aspartate ligase (AMP-forming), encoded by (bin_219_contig2_12064_13023_-) or (bin_219_contig2_11790_12092_-) or (bin_219_contig8_747_1274_+) or (bin_219_contig8_1339_1848_+).
- L-arginino-succinate => L-arginine + fumarate in the cytosol. N-(L-Argininosuccinate) arginie-lyase, encoded by bin_219_contig10_52535_53980_+.
- L-glutamate + acetyl-CoA => H+ + N-acetyl-L-glutamate + CoA in the cytosol. Acetyl-CoA:L-glutamate N-acetyltransferase, encoded by bin_219_contig42_88926_90044_+.
- 2 ATP + L-glutamine + hydrogencarbonate + H2O => L-glutamate + carbamoyl phosphate + 2 ADP + phosphate + 2 H+ in the cytosol. Carbon-dioxide:L-glutamine amido-ligase (ADP-forming,, encoded by (bin_219_contig4_14908_15633_-) or (bin_219_contig19_1268_2644_-) or (bin_219_contig19_3_476_-) or (bin_219_contig4_15693_16037_-) or (bin_219_contig4_12785_14890_-) or (bin_219_contig4_16041_16835_-) or (bin_219_contig19_503_1264_-).

Genes: bin_219_contig29_135878_136837_-, bin_219_contig47_64406_65359_+, bin_219_contig47_63213_64409_+, bin_219_contig10_52535_53980_+, bin_219_contig2_12064_13023_-, bin_219_contig2_11790_12092_-, bin_219_contig8_747_1274_+, bin_219_contig8_1339_1848_+, bin_219_contig4_14908_15633_-, bin_219_contig19_1268_2644_-, bin_219_contig19_3_476_-, bin_219_contig4_15693_16037_-, bin_219_contig4_12785_14890_-, bin_219_contig4_16041_16835_-, bin_219_contig19_503_1264_-, bin_219_contig42_88926_90044_+